Biosynthesis of cofactors - Bifidobacterium dentium JCM 1195 = DSM 20436
KEGG pathway bdn01240
Organism: Bifidobacterium dentium JCM 1195 = DSM 20436 (Prokaryotes > Bacteria > Actinomycetota > Bifidobacterium)
The steps and any description are KEGG's general ones. This genome's genes are matched to them by orthology.
Class: Pathway map

De novo pyrimidine biosynthesis, glutamine (+ PRPP) => UMP (module M00051, complete in this genome)
1. L-Glutamine => Carbamoyl phosphate. 2 ATP + L-Glutamine + HCO3- + H2O <=> 2 ADP + Orthophosphate + L-Glutamate + Carbamoyl phosphate (R00575, EC 6.3.5.5). Catalysed by carbamoyl-phosphate synthase large subunit: BBDE_0707; carbamoyl-phosphate synthase small subunit: BBDE_0706.
2. Carbamoyl phosphate => N-Carbamoyl-L-aspartate. Carbamoyl phosphate + L-Aspartate <=> Orthophosphate + N-Carbamoyl-L-aspartate (R01397, EC 2.1.3.2). Catalysed by aspartate carbamoyltransferase catalytic subunit: BBDE_1044; aspartate carbamoyltransferase regulatory subunit: BBDE_1045.
3. N-Carbamoyl-L-aspartate => (S)-Dihydroorotate. (S)-Dihydroorotate + H2O <=> N-Carbamoyl-L-aspartate (R01993, EC 3.5.2.3). Catalysed by dihydroorotase: BBDE_1046.
4. (S)-Dihydroorotate => Orotate. (S)-Dihydroorotate + Quinone <=> Orotate + Hydroquinone (R01868, EC 1.3.5.2). Catalysed by dihydroorotate dehydrogenase: BBDE_1702. Alternatively: (S)-Dihydroorotate + NAD+ <=> Orotate + H+ + NADH (R01869, EC 1.3.1.14). Catalysed by dihydroorotate dehydrogenase electron transfer subunit: BBDE_1048; dihydroorotate dehydrogenase (NAD+) catalytic subunit: BBDE_1049.
5. Orotate + 5-Phospho-alpha-D-ribose 1-diphosphate => Orotidine 5'-phosphate. Orotidine 5'-phosphate + Diphosphate <=> Orotate + 5-Phospho-alpha-D-ribose 1-diphosphate (R01870, EC 2.4.2.10). Catalysed by orotate phosphoribosyltransferase: BBDE_1050.
6. Orotidine 5'-phosphate => UMP. Orotidine 5'-phosphate <=> UMP + CO2 (R00965, EC 4.1.1.23). Catalysed by orotidine-5'-phosphate decarboxylase: BBDE_0708, BBDE_1047.

Coenzyme A biosynthesis, pantothenate => CoA (module M00120, complete in this genome)
1. Pantothenate => D-4'-Phosphopantothenate. ATP + Pantothenate <=> ADP + D-4'-Phosphopantothenate (R03018, EC 2.7.1.33). Catalysed by type III pantothenate kinase: BBDE_0634.
2. D-4'-Phosphopantothenate => (R)-4'-Phosphopantothenoyl-L-cysteine. CTP + D-4'-Phosphopantothenate + L-Cysteine <=> CMP + Diphosphate + (R)-4'-Phosphopantothenoyl-L-cysteine (R04231, EC 6.3.2.5). Catalysed by phosphopantothenoylcysteine decarboxylase / phosphopantothenate---cysteine ligase: BBDE_0635.
3. (R)-4'-Phosphopantothenoyl-L-cysteine => Pantetheine 4'-phosphate. (R)-4'-Phosphopantothenoyl-L-cysteine <=> Pantetheine 4'-phosphate + CO2 (R03269, EC 4.1.1.36). Catalysed by phosphopantothenoylcysteine decarboxylase / phosphopantothenate---cysteine ligase: BBDE_0635.
4. Pantetheine 4'-phosphate => Dephospho-CoA. ATP + Pantetheine 4'-phosphate <=> Diphosphate + Dephospho-CoA (R03035, EC 2.7.7.3). Catalysed by pantetheine-phosphate adenylyltransferase: BBDE_0310.
5. Dephospho-CoA => CoA. ATP + Dephospho-CoA <=> ADP + CoA (R00130, EC 2.7.1.24). Catalysed by dephospho-CoA kinase: BBDE_0861.

C1-unit interconversion, prokaryotes (module M00140, complete in this genome)
1. Tetrahydrofolate => 5,10-Methylenetetrahydrofolate. 5,10-Methylenetetrahydrofolate + Glycine + H2O <=> Tetrahydrofolate + L-Serine (R00945, EC 2.1.2.1). Catalysed by glycine hydroxymethyltransferase: BBDE_1205.
2. 5,10-Methylenetetrahydrofolate <=> 5,10-Methenyltetrahydrofolate. 5,10-Methylenetetrahydrofolate + NADP+ <=> 5,10-Methenyltetrahydrofolate + NADPH (R01220, EC 1.5.1.5). Catalysed by methylenetetrahydrofolate dehydrogenase (NADP+) / methenyltetrahydrofolate cyclohydrolase: BBDE_0859.
3. 5,10-Methenyltetrahydrofolate <=> 10-Formyltetrahydrofolate. 5,10-Methenyltetrahydrofolate + H2O <=> 10-Formyltetrahydrofolate + H+ (R01655, EC 3.5.4.9). Catalysed by methylenetetrahydrofolate dehydrogenase (NADP+) / methenyltetrahydrofolate cyclohydrolase: BBDE_0859.
4. 10-Formyltetrahydrofolate => Tetrahydrofolate. Tetrahydrofolate + Formate + ATP <=> ADP + Orthophosphate + 10-Formyltetrahydrofolate (R00943, EC 6.3.4.3). Catalysed by formate--tetrahydrofolate ligase: BBDE_0245.

Tetrahydrofolate biosynthesis, GTP => THF (module M00126, partly present)
1. GTP => Formamidopyrimidine nucleoside triphosphate. GTP + H2O <=> Formamidopyrimidine nucleoside triphosphate (R00428, EC 3.5.4.16). Catalysed by GTP cyclohydrolase IA: BBDE_0524.
2. Formamidopyrimidine nucleoside triphosphate => 2,5-Diaminopyrimidine nucleoside triphosphate. Formamidopyrimidine nucleoside triphosphate + H2O <=> 2,5-Diaminopyrimidine nucleoside triphosphate + Formate (R05046, EC 3.5.4.16). Catalysed by GTP cyclohydrolase IA: BBDE_0524.
3. 2,5-Diaminopyrimidine nucleoside triphosphate <=> 2,5-Diamino-6-(5'-triphosphoryl-3',4'-trihydroxy-2'-oxopentyl)-amino-4-oxopyrimidine (R05048, EC 3.5.4.16). Catalysed by GTP cyclohydrolase IA: BBDE_0524.
4. 2,5-Diamino-6-(5'-triphosphoryl-3',4'-trihydroxy-2'-oxopentyl)-amino-4-oxopyrimidine => 7,8-Dihydroneopterin 3'-triphosphate. 7,8-Dihydroneopterin 3'-triphosphate + H2O <=> 2,5-Diamino-6-(5'-triphosphoryl-3',4'-trihydroxy-2'-oxopentyl)-amino-4-oxopyrimidine (R04639, EC 3.5.4.16). Catalysed by GTP cyclohydrolase IA: BBDE_0524.
5. 7,8-Dihydroneopterin 3'-triphosphate => Dihydroneopterin phosphate. Reaction R04638. No gene is listed for this step.
6. Dihydroneopterin phosphate => 7,8-Dihydroneopterin. Reaction R04621. No gene is listed for this step.
- Alternative to steps 5-6: 7,8-Dihydroneopterin 3'-triphosphate => 7,8-Dihydroneopterin. 7,8-Dihydroneopterin 3'-triphosphate + 3 H2O <=> 7,8-Dihydroneopterin + 3 Orthophosphate (R04620, EC 3.1.3.1). Catalysed by alkaline phosphatase: BBDE_2050.
7. 7,8-Dihydroneopterin => 6-(Hydroxymethyl)-7,8-dihydropterin. 7,8-Dihydroneopterin <=> Glycolaldehyde + 6-(Hydroxymethyl)-7,8-dihydropterin (R03504, EC 4.1.2.25). Catalysed by dihydroneopterin aldolase / 2-amino-4-hydroxy-6-hydroxymethyldihydropteridine diphosphokinase: BBDE_0526.
8. 6-(Hydroxymethyl)-7,8-dihydropterin => 6-Hydroxymethyl-7,8-dihydropterin diphosphate. ATP + 6-(Hydroxymethyl)-7,8-dihydropterin <=> AMP + 6-Hydroxymethyl-7,8-dihydropterin diphosphate (R03503, EC 2.7.6.3). Catalysed by dihydroneopterin aldolase / 2-amino-4-hydroxy-6-hydroxymethyldihydropteridine diphosphokinase: BBDE_0526.
9. From the product of step 7: 6-(Hydroxymethyl)-7,8-dihydropterin => Dihydropteroate. 6-(Hydroxymethyl)-7,8-dihydropterin + 4-Aminobenzoate <=> Dihydropteroate + H2O (R03066, EC 2.5.1.15). Catalysed by dihydropteroate synthase: BBDE_0525.
10. From the product of step 8: 6-Hydroxymethyl-7,8-dihydropterin diphosphate => Dihydropteroate. 6-Hydroxymethyl-7,8-dihydropterin diphosphate + 4-Aminobenzoate <=> Diphosphate + Dihydropteroate (R03067, EC 2.5.1.15). Catalysed by dihydropteroate synthase: BBDE_0525.
11. Dihydropteroate => Dihydrofolate. ATP + Dihydropteroate + L-Glutamate <=> ADP + Orthophosphate + Dihydrofolate (R02237, EC 6.3.2.12, 6.3.2.17). Catalysed by dihydrofolate synthase / folylpolyglutamate synthase: BBDE_1449.
12. Dihydrofolate <=> Tetrahydrofolate. Tetrahydrofolate + NAD+ <=> Dihydrofolate + NADH + H+ (R00936, EC 1.5.1.3). Catalysed by dihydrofolate reductase: BBDE_0504. Alternatively: Tetrahydrofolate + NADP+ <=> Dihydrofolate + NADPH + H+ (R00939, EC 1.5.1.3). Catalysed by dihydrofolate reductase: BBDE_0504.

Adenine ribonucleotide biosynthesis, IMP => ADP,ATP (module M00049, partly present)
1. IMP => N6-(1,2-Dicarboxyethyl)-AMP. GTP + IMP + L-Aspartate <=> GDP + Orthophosphate + N6-(1,2-Dicarboxyethyl)-AMP (R01135, EC 6.3.4.4). Catalysed by adenylosuccinate synthase: BBDE_0082.
2. N6-(1,2-Dicarboxyethyl)-AMP => AMP. N6-(1,2-Dicarboxyethyl)-AMP <=> Fumarate + AMP (R01083, EC 4.3.2.2). Catalysed by adenylosuccinate lyase: BBDE_0728.
3. AMP => ADP. ATP + AMP <=> 2 ADP (R00127, EC 2.7.4.3). Catalysed by adenylate kinase: BBDE_0431.
4. ADP => ATP. Reaction R00331. No gene is listed for this step.

Pyrimidine ribonucleotide biosynthesis, UMP => UDP/UTP,CDP/CTP (module M00052, partly present)
1. UMP <=> UDP. ATP + UMP <=> ADP + UDP (R00158, EC 2.7.4.22). Catalysed by uridylate kinase: BBDE_1145.
2. UDP <=> UTP. Reaction R00156. No gene is listed for this step.
3. UTP => CTP. ATP + UTP + Ammonia <=> ADP + Orthophosphate + CTP (R00571, EC 6.3.4.2). Catalysed by CTP synthase: BBDE_0987. Alternatively: ATP + UTP + L-Glutamine + H2O <=> ADP + Orthophosphate + CTP + L-Glutamate (R00573, EC 6.3.4.2). Catalysed by CTP synthase: BBDE_0987.
4. CTP <=> CDP. Reaction R00570. No gene is listed for this step.

Further reactions
- Isochorismate => 2-Succinyl-5-enolpyruvyl-6-hydroxy-3-cyclohexene-1-carboxylate. Isochorismate + 2-Oxoglutarate <=> 2-Succinyl-5-enolpyruvyl-6-hydroxy-3-cyclohexene-1-carboxylate + CO2 (R08165, EC 2.2.1.9). Catalysed by 2-succinyl-5-enolpyruvyl-6-hydroxy-3-cyclohexene-1-carboxylate synthase: BBDE_1768.
- L-Glutamate => L-Glutamyl-tRNA(Glu). tRNA(Glu) + L-Glutamate + ATP <=> L-Glutamyl-tRNA(Glu) + Diphosphate + AMP (R05578, EC 6.1.1.17). Catalysed by glutamyl-tRNA synthetase: BBDE_0252.
- Riboflavin => FMN. ATP + Riboflavin <=> ADP + FMN (R00549, EC 2.7.1.26). Catalysed by riboflavin kinase / FMN adenylyltransferase: BBDE_0446.
- FMN => FAD. ATP + FMN <=> Diphosphate + FAD (R00161, EC 2.7.7.2). Catalysed by riboflavin kinase / FMN adenylyltransferase: BBDE_0446.
- Sulfur-carrier protein => Adenylyl-[sulfur-carrier protein]. Sulfur-carrier protein + ATP <=> Adenylyl-[sulfur-carrier protein] + Diphosphate (R07459, EC 2.7.7.73). Catalysed by sulfur carrier protein ThiS adenylyltransferase: BBDE_0138.
- 1-Deoxy-D-xylulose 5-phosphate + Iminoglycine + Thiocarboxy-[sulfur-carrier protein] => 2-[(2R,5Z)-2-Carboxy-4-methylthiazol-5(2H)-ylidene]ethyl phosphate. 1-Deoxy-D-xylulose 5-phosphate + Iminoglycine + Thiocarboxy-[sulfur-carrier protein] <=> 2-[(2R,5Z)-2-Carboxy-4-methylthiazol-5(2H)-ylidene]ethyl phosphate + Sulfur-carrier protein + 2 H2O (R10247, EC 2.8.1.10). Catalysed by thiazole synthase: BBDE_0137.
- Aminoimidazole ribotide => 4-Amino-2-methyl-5-(phosphooxymethyl)pyrimidine. Aminoimidazole ribotide + S-Adenosyl-L-methionine <=> 4-Amino-2-methyl-5-(phosphooxymethyl)pyrimidine + 5'-Deoxyadenosine + L-Methionine + Formate + CO (R03472, EC 4.1.99.17). Catalysed by phosphomethylpyrimidine synthase: BBDE_1518.
- 4-Amino-2-methyl-5-(phosphooxymethyl)pyrimidine => 4-Amino-5-hydroxymethyl-2-methylpyrimidine diphosphate. ATP + 4-Amino-2-methyl-5-(phosphooxymethyl)pyrimidine <=> ADP + 4-Amino-5-hydroxymethyl-2-methylpyrimidine diphosphate (R04509, EC 2.7.4.7). Catalysed by hydroxymethylpyrimidine/phosphomethylpyrimidine kinase: BBDE_1519.
- 1,4-Dihydroxy-2-naphthoate + all-trans-Polyprenyl diphosphate => Demethylmenaquinol. all-trans-Polyprenyl diphosphate + 1,4-Dihydroxy-2-naphthoate <=> Demethylmenaquinol + Diphosphate + CO2 (R10757, EC 2.5.1.74). Catalysed by 1,4-dihydroxy-2-naphthoate polyprenyltransferase: BBDE_0491.
- Nicotinate D-ribonucleotide => Deamino-NAD+. ATP + Nicotinate D-ribonucleotide <=> Diphosphate + Deamino-NAD+ (R03005, EC 2.7.7.18). Catalysed by nicotinate-nucleotide adenylyltransferase: BBDE_1202.
- Deamino-NAD+ => NAD+. ATP + Deamino-NAD+ + L-Glutamine + H2O <=> AMP + Diphosphate + NAD+ + L-Glutamate (R00257, EC 6.3.5.1). Catalysed by NAD+ synthase (glutamine-hydrolysing): BBDE_1318.
- D-Fructose 6-phosphate => D-Mannose 6-phosphate. D-Mannose 6-phosphate <=> D-Fructose 6-phosphate (R00772, EC 5.3.1.8). Catalysed by mannose-6-phosphate isomerase: BBDE_0497.
- D-Glucose 1-phosphate => UDP-glucose. UTP + D-Glucose 1-phosphate <=> Diphosphate + UDP-glucose (R00289, EC 2.7.7.9). Catalysed by UTP--glucose-1-phosphate uridylyltransferase: BBDE_1110.
- UDP-glucose => UDP-glucuronate. UDP-glucose + H2O + 2 NAD+ <=> UDP-glucuronate + 2 NADH + 2 H+ (R00286, EC 1.1.1.22). Catalysed by UDPglucose 6-dehydrogenase: BBDE_1914.
- beta-D-Glucuronoside => D-Glucuronate. H2O + beta-D-Glucuronoside <=> D-Glucuronate + Alcohol (R01478, EC 3.2.1.31). Catalysed by beta-glucuronidase: BBDE_1986.
- 2-Oxo-3-hydroxy-4-phosphobutanoate <=> O-Phospho-4-hydroxy-L-threonine. O-Phospho-4-hydroxy-L-threonine + 2-Oxoglutarate <=> 2-Oxo-3-hydroxy-4-phosphobutanoate + L-Glutamate (R05085, EC 2.6.1.52). Catalysed by phosphoserine aminotransferase: BBDE_0498.
- 2-Dehydropantoate => (R)-Pantoate. (R)-Pantoate + NADP+ <=> 2-Dehydropantoate + NADPH + H+ (R02472, EC 1.1.1.169). Catalysed by 2-dehydropantoate 2-reductase: BBDE_0661.
- Thiamin monophosphate => Thiamine. Thiamin monophosphate + H2O <=> Thiamine + Orthophosphate (R02135, EC 3.1.3.1). Catalysed by alkaline phosphatase: BBDE_2050.
- Thiamine => Thiamin diphosphate. ATP + Thiamine <=> AMP + Thiamin diphosphate (R00619, EC 2.7.6.2). Catalysed by thiamine pyrophosphokinase: BBDE_1438.
- 6-Amino-6-deoxyfutalosine => Futalosine. 6-Amino-6-deoxyfutalosine + H2O <=> Futalosine + Ammonia (R10695, EC 3.5.4.40). Catalysed by aminodeoxyfutalosine deaminase: BBDE_0451.
- L-Valine <=> 3-Methyl-2-oxobutanoic acid. L-Valine + 2-Oxoglutarate <=> 3-Methyl-2-oxobutanoic acid + L-Glutamate (R01214, EC 2.6.1.42). Catalysed by branched-chain amino acid aminotransferase: BBDE_1027.
- L-Glutamate => gamma-L-Glutamyl-L-cysteine. ATP + L-Glutamate + L-Cysteine <=> ADP + Orthophosphate + gamma-L-Glutamyl-L-cysteine (R00894, EC 6.3.2.2). Catalysed by glutamate---cysteine ligase: BBDE_1603.
- D-Ribose 5-phosphate + D-Glyceraldehyde 3-phosphate + L-Glutamine => Pyridoxal phosphate. D-Ribose 5-phosphate + D-Glyceraldehyde 3-phosphate + L-Glutamine <=> Pyridoxal phosphate + L-Glutamate + 3 H2O + Orthophosphate (R10089, EC 4.3.3.6). Catalysed by pyridoxal 5'-phosphate synthase pdxS subunit: BBDE_1807; pyridoxal 5'-phosphate synthase pdxT subunit: BBDE_1806.
- Chorismate => 4-Amino-4-deoxychorismate. Chorismate + L-Glutamine <=> 4-Amino-4-deoxychorismate + L-Glutamate (R01716, EC 2.6.1.85). Catalysed by para-aminobenzoate synthetase component II: BBDE_0034.
- 4-Amino-4-deoxychorismate => 4-Aminobenzoate. 4-Amino-4-deoxychorismate <=> 4-Aminobenzoate + Pyruvate (R05553, EC 4.1.3.38). Catalysed by 4-amino-4-deoxychorismate lyase: BBDE_0093.
- Phylloquinone => Phylloquinol. Phylloquinone + NADH + H+ <=> Phylloquinol + NAD+ (R03816, EC 1.6.5.2). Catalysed by NAD(P)H dehydrogenase (quinone): BBDE_1610.
- GTP => 7,8-Dihydroneopterin 3'-triphosphate. GTP + H2O <=> 7,8-Dihydroneopterin 3'-triphosphate + Formate (R00424, EC 3.5.4.16). Catalysed by GTP cyclohydrolase IA: BBDE_0524.
- Menaquinone => Menaquinol. Menaquinone + H+ + NADH <=> Menaquinol + NAD+ (R02964, EC 1.6.5.2). Catalysed by NAD(P)H dehydrogenase (quinone): BBDE_1610.
- NAD+ => NADP+. ATP + NAD+ <=> ADP + NADP+ (R00104, EC 2.7.1.23). Catalysed by NAD+ kinase: BBDE_1219.
- Dihydrofolate <=> Folate. Dihydrofolate + NAD+ <=> Folate + NADH + H+ (R02235, EC 1.5.1.3). Catalysed by dihydrofolate reductase: BBDE_0504.
- Folate => Tetrahydrofolate. Tetrahydrofolate + 2 NAD+ <=> Folate + 2 NADH + 2 H+ (R00937, EC 1.5.1.3). Catalysed by dihydrofolate reductase: BBDE_0504.
- Tetrahydrofolate <=> THF-L-glutamate. ATP + Tetrahydrofolate + L-Glutamate <=> ADP + Orthophosphate + THF-L-glutamate (R00942, EC 6.3.2.17). Catalysed by dihydrofolate synthase / folylpolyglutamate synthase: BBDE_1449.
- Folate => Tetrahydrofolate. Tetrahydrofolate + 2 NADP+ <=> Folate + 2 NADPH + 2 H+ (R00940, EC 1.5.1.3). Catalysed by dihydrofolate reductase: BBDE_0504.
- Dihydrofolate <=> Folate. Dihydrofolate + NADP+ <=> Folate + NADPH + H+ (R02236, EC 1.5.1.3). Catalysed by dihydrofolate reductase: BBDE_0504.
- Thiamine => 5-(2-Hydroxyethyl)-4-methylthiazole + 4-Amino-5-hydroxymethyl-2-methylpyrimidine. Thiamine + H2O <=> 4-Amino-5-hydroxymethyl-2-methylpyrimidine + 5-(2-Hydroxyethyl)-4-methylthiazole + H+ (R02133, EC 3.5.99.2). Catalysed by thiaminase (transcriptional activator TenA): BBDE_1279, BBDE_2010.
- 4-Amino-5-hydroxymethyl-2-methylpyrimidine => 4-Amino-2-methyl-5-(phosphooxymethyl)pyrimidine. ATP + 4-Amino-5-hydroxymethyl-2-methylpyrimidine <=> ADP + 4-Amino-2-methyl-5-(phosphooxymethyl)pyrimidine (R03471, EC 2.7.1.49). Catalysed by hydroxymethylpyrimidine/phosphomethylpyrimidine kinase: BBDE_1519.
- 5-(2-Hydroxyethyl)-4-methylthiazole => 4-Methyl-5-(2-phosphooxyethyl)thiazole. ATP + 5-(2-Hydroxyethyl)-4-methylthiazole <=> ADP + 4-Methyl-5-(2-phosphooxyethyl)thiazole (R04448, EC 2.7.1.50). Catalysed by hydroxyethylthiazole kinase: BBDE_1517.
- Enzyme N6-(dihydrolipoyl)lysine <=> Enzyme N6-(lipoyl)lysine. Enzyme N6-(dihydrolipoyl)lysine + NAD+ <=> Enzyme N6-(lipoyl)lysine + NADH + H+ (R07618, EC 1.8.1.4). Catalysed by dihydrolipoyl dehydrogenase: BBDE_1246.
- Pyridoxal <=> Pyridoxal phosphate. ATP + Pyridoxal <=> ADP + Pyridoxal phosphate (R00174, EC 2.7.1.35). Catalysed by pyridoxine kinase: BBDE_0773.
- L-Methionine => S-Adenosyl-L-methionine. Orthophosphate + Diphosphate + S-Adenosyl-L-methionine <=> ATP + L-Methionine + H2O (R00177, EC 2.5.1.6). Catalysed by S-adenosylmethionine synthetase: BBDE_0714.
- Nicotinamide => Nicotinate. Nicotinamide + H2O <=> Nicotinate + Ammonia (R01268, EC 3.5.1.19). Catalysed by nicotinamidase/pyrazinamidase: BBDE_1069.
- Nicotinate => Nicotinate D-ribonucleotide. Nicotinate D-ribonucleotide + Diphosphate + ADP + Orthophosphate <=> Nicotinate + 5-Phospho-alpha-D-ribose 1-diphosphate + ATP + H2O + H+ (R01724, EC 6.3.4.21). Catalysed by nicotinate phosphoribosyltransferase: BBDE_0314.
- Pyridoxine <=> Pyridoxine phosphate. ATP + Pyridoxine <=> ADP + Pyridoxine phosphate (R01909, EC 2.7.1.35). Catalysed by pyridoxine kinase: BBDE_0773.
- Octanoic acid => [Lipoyl-carrier protein E2]-N6-octanoyl-L-lysine. ATP + Octanoic acid + Lipoyl-carrier protein E2 <=> [Lipoyl-carrier protein E2]-N6-octanoyl-L-lysine + AMP + Diphosphate (R12429, EC 6.3.1.20). Catalysed by lipoate---protein ligase: BBDE_1706.
- 7,8-Dihydrobiopterin => Tetrahydrobiopterin. Tetrahydrobiopterin + NADP+ <=> 7,8-Dihydrobiopterin + NADPH + H+ (R11765, EC 1.5.1.3). Catalysed by dihydrofolate reductase: BBDE_0504.
- THF-polyglutamate <=> THF-polyglutamate. ATP + THF-polyglutamate(n) + L-Glutamate <=> ADP + Orthophosphate + THF-polyglutamate(n+1) (R04241, EC 6.3.2.17). Catalysed by dihydrofolate synthase / folylpolyglutamate synthase: BBDE_1449.

Modules complete in this genome
- De novo pyrimidine biosynthesis, glutamine (+ PRPP) => UMP (M00051)
- C1-unit interconversion, prokaryotes (M00140)
- Coenzyme A biosynthesis, pantothenate => CoA (M00120)
- Pyridoxal phosphate biosynthesis, R5P + glyceraldehyde-3P + glutamine => pyridoxal-P (M00916)
